One subsystem of GCA_023347275.1 (dienerlab/2026_strain_course), a genome-scale metabolic model of an organism or community that the file does not name: 40 reactions and 11 genes.

1. 2-phospho-D-glycerate hydro-lyase (phosphoenolpyruvate-forming), EC 4.2.1.11
   2-Phospho-D-glycerate <-> H2O + Phosphoenolpyruvate  (cytosol)
   Genes: CP094468_1_480

2. ATP:pyruvate 2-O-phosphotransferase, EC 2.7.1.40
   H+ + ADP + Phosphoenolpyruvate -> Pyruvate + ATP  (cytosol)
   Genes: CP094468_1_1827

3. ATP:pyruvate,water phosphotransferase, EC 2.7.9.2
   H2O + Pyruvate + ATP -> Phosphate + 3 H+ + AMP + Phosphoenolpyruvate  (cytosol)

4. GTP:pyruvate 2-O-phosphotransferase, EC 2.7.1.40
   H+ + Phosphoenolpyruvate + GDP -> Pyruvate + GTP  (cytosol)
   Genes: CP094468_1_1827

5. CTP:pyruvate 2-O-phosphotransferase, EC 2.7.1.40
   H+ + Phosphoenolpyruvate + CDP -> Pyruvate + CTP  (cytosol)
   Genes: CP094468_1_1827

6. CTP:D-fructose-6-phosphate 1-phosphotransferase, EC 2.7.1.11
   CTP + D-fructose-6-phosphate -> H+ + CDP + D-fructose-1,6-bisphosphate  (cytosol)
   Genes: CP094468_1_1251 or CP094468_1_2064

7. D-Fructose-1,6-bisphosphate 1-phosphohydrolase, EC 3.1.3.11
   H2O + D-fructose-1,6-bisphosphate -> Phosphate + D-fructose-6-phosphate  (cytosol)
   Genes: CP094468_1_1467

8. ATP:D-fructose-6-phosphate 1-phosphotransferase, EC 2.7.1.11
   ATP + D-fructose-6-phosphate -> H+ + ADP + D-fructose-1,6-bisphosphate  (cytosol)
   Genes: CP094468_1_1251 or CP094468_1_2064

9. D-fructose-1,6-bisphosphate D-glyceraldehyde-3-phosphate-lyase (glycerone-phosphate-forming), EC 4.1.2.13
   D-fructose-1,6-bisphosphate <-> Glycerone-phosphate + Glyceraldehyde3-phosphate  (cytosol)
   Genes: CP094468_1_2177 or CP094468_1_716

10. D-glyceraldehyde-3-phosphate aldose-ketose-isomerase, EC 5.3.1.1
   Glyceraldehyde3-phosphate <-> Glycerone-phosphate  (cytosol)
   Genes: CP094468_1_922

11. Sedoheptulose 1,7-bisphosphate D-glyceraldehyde-3-phosphate-lyase, EC 4.1.2.13
   Sedoheptulose 1,7-bisphosphate <-> Glycerone-phosphate + D-Erythrose4-phosphate  (cytosol)
   Genes: CP094468_1_2177 or CP094468_1_716

12. D-Fructose 1-phosphate D-glyceraldehyde-3-phosphate-lyase, EC 4.1.2.13
   D-fructose-1-phosphate <-> Glycerone-phosphate + D-Glyceraldehyde  (cytosol)
   Genes: CP094468_1_2177 or CP094468_1_716

13. beta-D-fructose-1,6-bisphosphate D-glyceraldehyde-3-phosphate-lyase (glycerone-phosphate-forming), EC 4.1.2.13
   1,6-di-O-phosphonato-beta-D-fructofuranose <-> Glycerone-phosphate + Glyceraldehyde3-phosphate  (cytosol)
   Genes: CP094468_1_2177 or CP094468_1_716

14. D-Glyceraldehyde-3-phosphate:NAD+ oxidoreductase(phosphorylating), EC 1.2.1.12
   Phosphate + NAD + Glyceraldehyde3-phosphate <-> H+ + NADH + 1,3-Bisphospho-D-glycerate  (cytosol)
   Genes: CP094468_1_919

15. ATP:3-phospho-D-glycerate 1-phosphotransferase, EC 2.7.2.3
   ATP + 3-Phosphoglycerate <-> ADP + 1,3-Bisphospho-D-glycerate  (cytosol)
   Genes: CP094468_1_921

16. 3-phospho-D-glycerate 1,2-phosphomutase, EC 5.4.2.11
   H+ + 1,3-Bisphospho-D-glycerate -> DPG  (cytosol)

17. 2,3-bisphospho-D-glycerate 2-phosphohydrolase, EC 5.4.2.11
   H2O + DPG -> Phosphate + 2 H+ + 3-Phosphoglycerate  (cytosol)

18. 2-Phospho-D-glycerate 2,3-phosphomutase, EC 5.4.2.12
   2-Phospho-D-glycerate <-> 3-Phosphoglycerate  (cytosol)
   Genes: CP094468_1_923

19. UTP:D-fructose-6-phosphate 1-phosphotransferase, EC 2.7.1.11
   UTP + D-fructose-6-phosphate -> H+ + UDP + D-fructose-1,6-bisphosphate  (cytosol)
   Genes: CP094468_1_1251 or CP094468_1_2064

20. ITP:D-fructose-6-phosphate 1-phosphotransferase, EC 2.7.1.11
   ITP + D-fructose-6-phosphate -> H+ + IDP + D-fructose-1,6-bisphosphate  (cytosol)
   Genes: CP094468_1_1251 or CP094468_1_2064

21. ITP:pyruvate 2-O-phosphotransferase, EC 2.7.1.40
   H+ + Phosphoenolpyruvate + IDP -> Pyruvate + ITP  (cytosol)
   Genes: CP094468_1_1827

22. ITP:Sedoheptulose 7-phosphate 1-phosphotransferase, EC 2.7.1.11
   ITP + Sedoheptulose7-phosphate -> H+ + IDP + Sedoheptulose 1,7-bisphosphate  (cytosol)
   Genes: CP094468_1_1251 or CP094468_1_2064

23. ITP:D-Tagatose 6-phosphate 1-phosphotransferase, EC 2.7.1.11
   ITP + D-Tagatose 6-phosphate -> H+ + IDP + D-Tagatose 1,6-biphosphate  (cytosol)
   Genes: CP094468_1_1251 or CP094468_1_2064

24. ITP:D-fructose-6-phosphate 1-phosphotransferase, EC 2.7.1.11
   ITP + 6-O-phosphonato-beta-D-fructofuranose -> H+ + IDP + 1,6-di-O-phosphonato-beta-D-fructofuranose  (cytosol)
   Genes: CP094468_1_1251 or CP094468_1_2064

25. beta-D-Fructose 1,6-bisphosphate 1-phosphohydrolase, EC 3.1.3.11
   H2O + 1,6-di-O-phosphonato-beta-D-fructofuranose -> Phosphate + 6-O-phosphonato-beta-D-fructofuranose  (cytosol)
   Genes: CP094468_1_1467

26. CTP:D-fructose-6-phosphate 1-phosphotransferase, EC 2.7.1.11
   CTP + 6-O-phosphonato-beta-D-fructofuranose -> H+ + CDP + 1,6-di-O-phosphonato-beta-D-fructofuranose  (cytosol)
   Genes: CP094468_1_1251 or CP094468_1_2064

27. Fructose-bisphosphatase, EC 3.1.3.11
   H2O + 1,6-di-O-phosphonato-beta-D-fructofuranose -> Phosphate + D-fructose-6-phosphate  (cytosol)
   Genes: CP094468_1_1467

28. UTP:D-fructose-6-phosphate 1-phosphotransferase, EC 2.7.1.11
   UTP + 6-O-phosphonato-beta-D-fructofuranose -> H+ + UDP + 1,6-di-O-phosphonato-beta-D-fructofuranose  (cytosol)
   Genes: CP094468_1_1251 or CP094468_1_2064

29. ATP:D-fructose-6-phosphate 1-phosphotransferase, EC 2.7.1.11
   ATP + 6-O-phosphonato-beta-D-fructofuranose -> H+ + ADP + 1,6-di-O-phosphonato-beta-D-fructofuranose  (cytosol)
   Genes: CP094468_1_1251 or CP094468_1_2064

30. CTP:Sedoheptulose 7-phosphate 1-phosphotransferase, EC 2.7.1.11
   CTP + Sedoheptulose7-phosphate -> H+ + CDP + Sedoheptulose 1,7-bisphosphate  (cytosol)
   Genes: CP094468_1_1251 or CP094468_1_2064

31. CTP:D-Tagatose 6-phosphate 1-phosphotransferase, EC 2.7.1.11
   CTP + D-Tagatose 6-phosphate -> H+ + CDP + D-Tagatose 1,6-biphosphate  (cytosol)
   Genes: CP094468_1_1251 or CP094468_1_2064

32. UTP:pyruvate 2-O-phosphotransferase, EC 2.7.1.40
   H+ + UDP + Phosphoenolpyruvate -> Pyruvate + UTP  (cytosol)
   Genes: CP094468_1_1827

33. UTP:Sedoheptulose 7-phosphate 1-phosphotransferase, EC 2.7.1.11
   UTP + Sedoheptulose7-phosphate -> H+ + UDP + Sedoheptulose 1,7-bisphosphate  (cytosol)
   Genes: CP094468_1_1251 or CP094468_1_2064

34. UTP:D-Tagatose 6-phosphate 1-phosphotransferase, EC 2.7.1.11
   UTP + D-Tagatose 6-phosphate -> H+ + UDP + D-Tagatose 1,6-biphosphate  (cytosol)
   Genes: CP094468_1_1251 or CP094468_1_2064

35. dATP:pyruvate 2-O-phosphotransferase, EC 2.7.1.40
   H+ + Phosphoenolpyruvate + dADP -> Pyruvate + dATP  (cytosol)
   Genes: CP094468_1_1827

36. dGTP:pyruvate 2-O-phosphotransferase, EC 2.7.1.40
   H+ + Phosphoenolpyruvate + dGDP -> Pyruvate + dGTP  (cytosol)
   Genes: CP094468_1_1827

37. NTP:pyruvate O2-phosphotransferase, EC 2.7.1.40
   H+ + Phosphoenolpyruvate + NDP -> Pyruvate + NTP  (cytosol)
   Genes: CP094468_1_1827

38. ATP:Sedoheptulose 7-phosphate 1-phosphotransferase, EC 2.7.1.11
   ATP + Sedoheptulose7-phosphate -> H+ + ADP + Sedoheptulose 1,7-bisphosphate  (cytosol)
   Genes: CP094468_1_1251 or CP094468_1_2064

39. ATP:D-tagatose-6-phosphate 1-phosphotransferase, EC 2.7.1.11
   ATP + D-Tagatose 6-phosphate -> H+ + ADP + D-Tagatose 1,6-biphosphate  (cytosol)
   Genes: CP094468_1_1251 or CP094468_1_2064

40. 3-Phospho-D-erythronate hydro-lyase, EC 4.2.1.11
   3-Phospho-D-erythronate <-> H2O + Phosphoenol-4-deoxy-3-tetrulosonate  (cytosol)
   Genes: CP094468_1_480

Genes: CP094468_1_1827, CP094468_1_480, CP094468_1_1251, CP094468_1_2064, CP094468_1_1467, CP094468_1_922, CP094468_1_919, CP094468_1_2177, CP094468_1_716, CP094468_1_921, CP094468_1_923

Subsystem: glycolysis II (from fructose 6-phosphate)